One subsystem of workspaceTestingODEs26thAug (franciscozorrilla/Chalmers-iGEM2018), a genome-scale metabolic model of an organism or community that the file does not name: 11 reactions.
The model file names no subsystems; reactions are grouped by the subsystem or pathway that their identifiers have in BiGG, VMH, KEGG or MetaCyc, so a group may be only a fragment of its pathway.

- coenzyme ferredoxin 420-2 (reduced) + 7,8-dihydromethanopterin ⇌ coenzyme ferredoxin 420-2 (oxidized) + 5,6,7,8-tetrahydromethanopterin in the system. dihydromethanoterin reductase, no gene assigned.
- coenzyme ferredoxin 420-2 (reduced) + 7,8-dihydropterin-6-ylmethyl-4-(B-D-ribofuranosyl) aminobenzene 5'-phosphate ⇌ coenzyme ferredoxin 420-2 (oxidized) + 7,8-dihydropterin-6-ylmethyl-1-(4-aminophenyl)-1-deoxy-D-ribitol 5'-phosphate in the system. tetrahydromethanopterin synthesis reaction 9, no gene assigned.
- H2O + 7,8-dihydropterin-6-ylmethyl-1-(4-aminophenyl)-1-deoxy-D-ribitol 5'-phosphate ⇌ Phosphate + 5-Phospho-alpha-D-ribose 1-diphosphate + 7,8-dihydropterin-6-ylmethyl-1-(4-aminophenyl)-1-deoxy-D-ribitol in the system. tetrahydromethanopterin synthesis reaction 10, no gene assigned.
- 5-Phospho-alpha-D-ribose 1-diphosphate + 7,8-dihydropterin-6-ylmethyl-1-(4-aminophenyl)-1-deoxy-D-ribitol ⇌ Diphosphate + 7,8-dihydropterin-6-ylmethyl-1-(4-aminophenyl)-1-deoxy-5-[1-A-D-ribofuranosyl 5'-phosphate]-D-ribitol in the system. tetrahydromethanopterin synthesis reaction 11, no gene assigned.
- ATP + 7,8-dihydropterin-6-ylmethyl-1-(4-aminophenyl)-1-deoxy-5-[1-A-D-ribofuranosyl 5'-phosphate]-D-ribitol ⇌ ADP + 7,8-dihydropterin-6-ylmethyl-1-(4-aminophenyl)-1-deoxy-5-[1-A-D-ribofuranosyl 5'-diphosphate]-D-ribitol in the system. tetrahydromethanopterin synthesis reaction 12, no gene assigned.
- ATP + 7,8-dihydropterin-6-ylmethyl-1-(4-aminophenyl)-1-deoxy-5-[1-A-D-ribofuranosyl 5'-diphosphate]-D-ribitol ⇌ ADP + 7,8-dihydropterin-6-ylmethyl-1-(4-aminophenyl)-1-deoxy-5-[1-A-D-ribofuranosyl 5'-triphosphate]-D-ribitol in the system. tetrahydromethanopterin synthesis reaction 13, no gene assigned.
- (S)-2-Hydroxyglutarate + 7,8-dihydropterin-6-ylmethyl-1-(4-aminophenyl)-1-deoxy-5-[1-A-D-ribofuranosyl 5'-triphosphate]-D-ribitol ⇌ Diphosphate + didemethylated 7,8-dihydromethanopterin in the system. tetrahydromethanopterin synthesis reaction 14, no gene assigned.
- S-Adenosyl-L-methionine + didemethylated 7,8-dihydromethanopterin ⇌ S-Adenosyl-L-homocysteine + monomethylated 7,8-dihydromethanoterin in the system. tetrahydromethanopterin synthesis reaction 16, no gene assigned.
- 4-(B-D-ribofuranosyl)aminobenzene 5'-phosphate + 6-hydroxymethyl-dihydropterin pyrophosphate ⇌ Diphosphate + 7,8-dihydropterin-6-ylmethyl-4-(B-D-ribofuranosyl) aminobenzene 5'-phosphate in the system. 7,8 dihydropteroate synthase (methanopterin), no gene assigned.
- triaminopyrimidine triphosphate ⇌ H2O + Diphosphate + 7,8-dihydronepterin 2' :3'-cyclicphosphate in the system. triaminopyrimidine triphosphate phosphomutase, no gene assigned.
- H2O + 7,8-dihydronepterin 2' :3'-cyclicphosphate ⇌ Dihydroneopterin monophosphate in the system. 7,8-dihydronepterin 2' :3'-cyclicphosphate hydrolase, no gene assigned.

Subsystem: Tetrahydramethanopterin Biosynthesis